OCT_reduced_model_CF_WT_P2_Bio143 (LewisLabUCSD/iCHO3K): INTRACELLULAR DEMAND
Organism: an organism or community that the file does not name
1 reaction.

Boundary reactions, Golgi apparatus, leaves the system: IgG.